A KEGG organism pathway
Organism: Chlamydia trachomatis Ia/SotonIa3 (Prokaryotes > Bacteria > Chlamydiota > Chlamydia)
Derived from the reference map by orthology, which does not show that the pathway is active here.

Reactions
- Phenol => 4-Hydroxybenzoate. 4-Hydroxybenzoate <=> Phenol + CO2 (R01238, EC 4.1.1.61). Catalysed by flavin prenyltransferase: SOTONIA3_00229.

Name of this pathway: Degradation of aromatic compounds - Chlamydia trachomatis Ia/SotonIa3
KEGG pathway ctrj01220
Class: Pathway map
